filtered-Reactions.tbl (DriesClose/Validation-PaRMMoSaHN): L-leucine biosynthesis
Organism: an organism or community that the file does not name
10 reactions and 5 genes.

1. (2R,3S)-3-methylmalate:NAD+ oxidoreductase, EC 1.1.1.85
   NAD + D-erythro-3-Methylmalate → CO2 + NADH + 2-Oxobutyrate  (cytosol)
   Genes: EABAIN_06450

2. L-Leucine:2-oxoglutarate aminotransferase, EC 2.6.1.42
   2-Oxoglutarate + L-Leucine ⇌ L-Glutamate + 4MOP  (cytosol)
   Genes: EABAIN_06920

3. L-Valine:2-oxoglutarate aminotransferase, EC 2.6.1.42
   2-Oxoglutarate + L-Valine ⇌ L-Glutamate + 3-Methyl-2-oxobutanoate  (cytosol)
   Genes: EABAIN_06920

4. L-Isoleucine:2-oxoglutarate aminotransferase, EC 2.6.1.42
   2-Oxoglutarate + L-Isoleucine ⇌ L-Glutamate + 3MOP  (cytosol)
   Genes: EABAIN_06920

5. acetyl-CoA:3-methyl-2-oxobutanoate C-acetyltransferase (thioester-hydrolysing, carboxymethyl-forming), EC 2.3.3.13, 4.1.3.12
   H2O + Acetyl-CoA + 3-Methyl-2-oxobutanoate → H+ + CoA + 2-Isopropylmalate  (cytosol)
   Genes: EABAIN_06445

6. 2-Isopropylmalate hydro-lyase, EC 4.2.1.33
   2-Isopropylmalate ⇌ H2O + 2-Isopropylmaleate  (cytosol)
   Genes: EABAIN_06455 and EABAIN_06460

7. 3-Isopropylmalate hydro-lyase, EC 4.2.1.33
   3-Isopropylmalate ⇌ H2O + 2-Isopropylmaleate  (cytosol)
   Genes: EABAIN_06455 and EABAIN_06460

8. 3-isopropylmalate dehydratase, EC 4.2.1.33
   2-Isopropylmalate ⇌ 3-Isopropylmalate  (cytosol)
   Genes: EABAIN_06455 and EABAIN_06460

9. 3-Isopropylmalate:NAD+ oxidoreductase, EC 1.1.1.85
   NAD + 3-Isopropylmalate ⇌ H+ + NADH + 2-isopropyl-3-oxosuccinate  (cytosol)
   Genes: EABAIN_06450

10. 3-isopropylmalate dehydrogenase, EC 1.1.1.85
   NAD + 3-Isopropylmalate → CO2 + NADH + 4MOP  (cytosol)
   Genes: EABAIN_06450

Genes: EABAIN_06450, EABAIN_06920, EABAIN_06445, EABAIN_06455, EABAIN_06460